AGORA 1.03 Bacillus pumilus ATCC 7061: Histidine metabolism
Organism: Bacillus pumilus ATCC 7061
14 reactions and 17 genes.

1. ATP phosphoribosyltransferase (ATPPRT), EC 2.4.2.17
   ATP + 5-Phospho-alpha-D-ribose 1-diphosphate -> Diphosphate + 1-(5-Phosphoribosyl)-ATP  (cytosol)
   Genes: 536229.4.peg.1534 or 536229.4.peg.1538 or 536229.4.peg.1539

2. phosphoribosyl-ATP pyrophosphatase (PRATPP), EC 3.6.1.31
   H2O + 1-(5-Phosphoribosyl)-ATP -> H+ + Diphosphate + 1-(5-Phosphoribosyl)-AMP  (cytosol)
   Genes: g.2139.peg.773 and g.2139.peg.773

3. phosphoribosyl-AMP cyclohydrolase (PRAMPC), EC 3.5.4.19
   H2O + 1-(5-Phosphoribosyl)-AMP -> 1-(5-Phosphoribosyl)-5-[(5-phosphoribosylamino)methylideneamino]imidazole-4-carboxamide  (cytosol)
   Genes: g.2139.peg.773 and g.2139.peg.773

4. 1-(5-phosphoribosyl)-5-[(5-phosphoribosylamino)methylideneamino)imidazole-4-carboxamide isomerase (PRMICI), EC 5.3.1.16
   1-(5-Phosphoribosyl)-5-[(5-phosphoribosylamino)methylideneamino]imidazole-4-carboxamide <-> 5-[(5-phospho-1-deoxyribulos-1-ylamino)methylideneamino]-1-(5-phosphoribosyl)imidazole-4-carboxamide  (cytosol)
   Genes: g.2139.peg.642

5. Imidazole-glycerol-3-phosphate synthase (IG3PS), EC 2.4.2.-, 4.1.3.-, 4.3.2.
   L-glutamine + 5-[(5-phospho-1-deoxyribulos-1-ylamino)methylideneamino]-1-(5-phosphoribosyl)imidazole-4-carboxamide -> 5-Amino-1-(5-Phospho-D-ribosyl)imidazole-4-carboxamide + D-erythro-1-(Imidazol-4-yl)glycerol 3-phosphate + L-glutamate(1-) + H+  (cytosol)
   Genes: 536229.4.peg.1535

6. imidazoleglycerol-phosphate dehydratase (IGPDH), EC 4.2.1.19
   D-erythro-1-(Imidazol-4-yl)glycerol 3-phosphate -> H2O + 3-(Imidazol-4-yl)-2-oxopropyl phosphate  (cytosol)
   Genes: 536229.4.peg.1536

7. Histidinol-phosphate aminotransferase (EC 2.6.1.9) (HSTPTr)
   2-Oxoglutarate + L-Histidinol phosphate <-> L-glutamate(1-) + 3-(Imidazol-4-yl)-2-oxopropyl phosphate  (cytosol)
   Genes: 536229.4.peg.2777

8. histidinol-phosphatase (HISTP), EC 3.1.3.15
   H2O + L-Histidinol phosphate -> L-Histidinol + phosphate  (cytosol)
   Genes: 536229.4.peg.3317

9. histidinol dehydrogenase (HISTD), EC 1.1.1.23
   H2O + L-Histidinol + 2 NAD+ -> 3 H+ + L-histidine + 2 NADH  (cytosol)
   Genes: 536229.4.peg.1532 or 536229.4.peg.1537

10. L-histidinol:NAD+ oxidoreductase (HISTDOX)
   L-Histidinol + NAD+ <-> H+ + L-Histidinal + NADH  (cytosol)
   Genes: g.2139.peg.357 or g.2139.peg.357

11. L-histidinal:NAD+ oxidoreductase (HISTLOX)
   H2O + L-Histidinal + NAD+ -> 2 H+ + L-histidine + NADH  (cytosol)
   Genes: g.2139.peg.357 or g.2139.peg.357

12. Imidazole Acetaldeyde Dehydrogenase (IMACTD), EC 1.2.1.3
   H2O + imidazole-4-acetaldehyde + NAD+ -> 2 H+ + imidazol-4-ylacetate + NADH  (cytosol)
   Genes: g.2139.peg.2118 or g.2139.peg.2976 or g.2139.peg.1364

13. Imidazolonepropionase (IZPN), EC 3.5.2, 3.5.2.7
   4-Imidazolone-5-propanoate + H2O -> N-Formimidoyl-L-glutamate + H+  (cytosol)
   Genes: g.2139.peg.2335

14. formimidoylglutamase (FGLU), EC 3.5.3.8
   N-Formimidoyl-L-glutamate + H2O + H+ -> Formamide + L-glutamate(1-)  (cytosol)
   Genes: g.2139.peg.686